# Biosynthesis of amino acids - Shewanella sp. MTB7
KEGG pathway shem01230
Organism: Shewanella sp. MTB7 (Prokaryotes > Bacteria > other Gammaproteobacteria > Shewanella)
Derived from the reference map by orthology, which does not show that the pathway is active here.
Only part of this genome's gene assignments is listed here.
Class: Pathway map

[Valine/isoleucine biosynthesis, pyruvate => valine / 2-oxobutanoate => isoleucine (module M00019, complete in this genome)]
1. Pyruvate => (S)-2-Acetolactate. (S)-2-Acetolactate + CO2 <=> 2 Pyruvate (R00226, EC 2.2.1.6). Catalysed by acetolactate synthase I/III small subunit: ilvN (HWQ47_10890); acetolactate synthase II small subunit: ilvM (HWQ47_02780).
2. (S)-2-Acetolactate <=> 3-Hydroxy-3-methyl-2-oxobutanoic acid (R05071, EC 1.1.1.86). Catalysed by ketol-acid reductoisomerase: ilvC (HWQ47_02770).
3. 3-Hydroxy-3-methyl-2-oxobutanoic acid => (R)-2,3-Dihydroxy-3-methylbutanoate. (R)-2,3-Dihydroxy-3-methylbutanoate + NADP+ <=> 3-Hydroxy-3-methyl-2-oxobutanoic acid + NADPH + H+ (R04440, EC 1.1.1.86). Catalysed by ketol-acid reductoisomerase: ilvC.
  Alternative to steps 2-3: (S)-2-Acetolactate => (R)-2,3-Dihydroxy-3-methylbutanoate. (R)-2,3-Dihydroxy-3-methylbutanoate + NADP+ <=> (S)-2-Acetolactate + NADPH + H+ (R04439, EC 1.1.1.86). Catalysed by ketol-acid reductoisomerase: ilvC.
4. (R)-2,3-Dihydroxy-3-methylbutanoate => 3-Methyl-2-oxobutanoic acid. (R)-2,3-Dihydroxy-3-methylbutanoate <=> 3-Methyl-2-oxobutanoic acid + H2O (R04441, EC 4.2.1.9). Catalysed by dihydroxy-acid dehydratase: ilvD (HWQ47_02790).
5. 3-Methyl-2-oxobutanoic acid <=> L-Valine. L-Valine + 2-Oxoglutarate <=> 3-Methyl-2-oxobutanoic acid + L-Glutamate (R01214, EC 2.6.1.42). Catalysed by branched-chain amino acid aminotransferase: HWQ47_02785.
6. New starting compound: 2-Oxobutanoate => (S)-2-Aceto-2-hydroxybutanoate. Pyruvate + 2-Oxobutanoate <=> (S)-2-Aceto-2-hydroxybutanoate + CO2 (R08648, EC 2.2.1.6). Catalysed by acetolactate synthase I/III small subunit: ilvN; acetolactate synthase II small subunit: ilvM.
7. (S)-2-Aceto-2-hydroxybutanoate <=> (R)-3-Hydroxy-3-methyl-2-oxopentanoate (R05069, EC 1.1.1.86). Catalysed by ketol-acid reductoisomerase: ilvC.
8. (R)-3-Hydroxy-3-methyl-2-oxopentanoate => (R)-2,3-Dihydroxy-3-methylpentanoate. (R)-2,3-Dihydroxy-3-methylpentanoate + NADP+ <=> (R)-3-Hydroxy-3-methyl-2-oxopentanoate + NADPH + H+ (R05068, EC 1.1.1.86). Catalysed by ketol-acid reductoisomerase: ilvC.
9. (R)-2,3-Dihydroxy-3-methylpentanoate => (S)-3-Methyl-2-oxopentanoic acid. (R)-2,3-Dihydroxy-3-methylpentanoate <=> (S)-3-Methyl-2-oxopentanoic acid + H2O (R05070, EC 4.2.1.9). Catalysed by dihydroxy-acid dehydratase: ilvD.
10. (S)-3-Methyl-2-oxopentanoic acid <=> L-Isoleucine. L-Isoleucine + 2-Oxoglutarate <=> (S)-3-Methyl-2-oxopentanoic acid + L-Glutamate (R02199, EC 2.6.1.42). Catalysed by branched-chain amino acid aminotransferase: HWQ47_02785.

[Histidine biosynthesis, PRPP => histidine (module M00026, complete in this genome)]
1. 5-Phospho-alpha-D-ribose 1-diphosphate => 1-(5-Phospho-D-ribosyl)-ATP. 1-(5-Phospho-D-ribosyl)-ATP + Diphosphate <=> ATP + 5-Phospho-alpha-D-ribose 1-diphosphate (R01071, EC 2.4.2.17). Catalysed by ATP phosphoribosyltransferase: hisG (HWQ47_11460).
2. 1-(5-Phospho-D-ribosyl)-ATP => Phosphoribosyl-AMP. 1-(5-Phospho-D-ribosyl)-ATP + H2O <=> Phosphoribosyl-AMP + Diphosphate (R04035, EC 3.6.1.31). Catalysed by phosphoribosyl-AMP cyclohydrolase / phosphoribosyl-ATP pyrophosphohydrolase: hisIE (HWQ47_11420).
3. Phosphoribosyl-AMP => 5-(5-Phospho-D-ribosylaminoformimino)-1-(5-phosphoribosyl)-imidazole-4-carboxamide. Phosphoribosyl-AMP + H2O <=> 5-(5-Phospho-D-ribosylaminoformimino)-1-(5-phosphoribosyl)-imidazole-4-carboxamide (R04037, EC 3.5.4.19). Catalysed by phosphoribosyl-AMP cyclohydrolase / phosphoribosyl-ATP pyrophosphohydrolase: hisIE.
4. 5-(5-Phospho-D-ribosylaminoformimino)-1-(5-phosphoribosyl)-imidazole-4-carboxamide <=> N-(5'-Phospho-D-1'-ribulosylformimino)-5-amino-1-(5''-phospho-D-ribosyl)-4-imidazolecarboxamide (R04640, EC 5.3.1.16). Catalysed by phosphoribosylformimino-5-aminoimidazole carboxamide ribotide isomerase: hisA (HWQ47_11435).
5. N-(5'-Phospho-D-1'-ribulosylformimino)-5-amino-1-(5''-phospho-D-ribosyl)-4-imidazolecarboxamide => D-erythro-1-(Imidazol-4-yl)glycerol 3-phosphate. N-(5'-Phospho-D-1'-ribulosylformimino)-5-amino-1-(5''-phospho-D-ribosyl)-4-imidazolecarboxamide + L-Glutamine <=> D-erythro-1-(Imidazol-4-yl)glycerol 3-phosphate + 1-(5'-Phosphoribosyl)-5-amino-4-imidazolecarboxamide + L-Glutamate (R04558, EC 4.3.2.10). Catalysed by imidazole glycerol-phosphate synthase subunit HisF: hisF (HWQ47_11425); imidazole glycerol-phosphate synthase subunit HisH: hisH (HWQ47_11440).
6. D-erythro-1-(Imidazol-4-yl)glycerol 3-phosphate => 3-(Imidazol-4-yl)-2-oxopropyl phosphate. D-erythro-1-(Imidazol-4-yl)glycerol 3-phosphate <=> 3-(Imidazol-4-yl)-2-oxopropyl phosphate + H2O (R03457, EC 4.2.1.19). Catalysed by imidazoleglycerol-phosphate dehydratase / histidinol-phosphatase: hisB (HWQ47_11445).
7. 3-(Imidazol-4-yl)-2-oxopropyl phosphate => L-Histidinol phosphate. Reaction R03243.
8. L-Histidinol phosphate => L-Histidinol. L-Histidinol phosphate + H2O <=> L-Histidinol + Orthophosphate (R03013, EC 3.1.3.15). Catalysed by imidazoleglycerol-phosphate dehydratase / histidinol-phosphatase: hisB.
9. L-Histidinol => L-Histidinal. L-Histidinol + NAD+ <=> L-Histidinal + NADH + H+ (R03012, EC 1.1.1.23). Catalysed by histidinol dehydrogenase: hisD (HWQ47_11455).
10. L-Histidinal => L-Histidine. L-Histidinal + H2O + NAD+ <=> L-Histidine + NADH + H+ (R01163, EC 1.1.1.23). Catalysed by histidinol dehydrogenase: hisD.

[Lysine biosynthesis, succinyl-DAP pathway, aspartate => lysine (module M00016, complete in this genome)]
1. L-Aspartate => 4-Phospho-L-aspartate. ATP + L-Aspartate <=> ADP + 4-Phospho-L-aspartate (R00480, EC 2.7.2.4). Catalysed by aspartate kinase: lysC (HWQ47_21920); bifunctional aspartokinase / homoserine dehydrogenase 1: thrA (HWQ47_07650).
2. 4-Phospho-L-aspartate => L-Aspartate 4-semialdehyde. Reaction R02291.
3. L-Aspartate 4-semialdehyde => (2S,4S)-4-Hydroxy-2,3,4,5-tetrahydrodipicolinate. Reaction R10147.
4. (2S,4S)-4-Hydroxy-2,3,4,5-tetrahydrodipicolinate => 2,3,4,5-Tetrahydrodipicolinate. 2,3,4,5-Tetrahydrodipicolinate + NAD+ + H2O <=> (2S,4S)-4-Hydroxy-2,3,4,5-tetrahydrodipicolinate + NADH + H+ (R04198, EC 1.17.1.8). Catalysed by 4-hydroxy-tetrahydrodipicolinate reductase: dapB (HWQ47_20385). Alternatively: 2,3,4,5-Tetrahydrodipicolinate + NADP+ + H2O <=> (2S,4S)-4-Hydroxy-2,3,4,5-tetrahydrodipicolinate + NADPH + H+ (R04199, EC 1.17.1.8). Catalysed by 4-hydroxy-tetrahydrodipicolinate reductase: dapB.
5. 2,3,4,5-Tetrahydrodipicolinate => N-Succinyl-2-L-amino-6-oxoheptanedioate. Succinyl-CoA + 2,3,4,5-Tetrahydrodipicolinate + H2O <=> CoA + N-Succinyl-2-L-amino-6-oxoheptanedioate (R04365, EC 2.3.1.117). Catalysed by 2,3,4,5-tetrahydropyridine-2,6-dicarboxylate N-succinyltransferase: dapD (HWQ47_18790).
6. N-Succinyl-2-L-amino-6-oxoheptanedioate => N-Succinyl-LL-2,6-diaminoheptanedioate. N-Succinyl-LL-2,6-diaminoheptanedioate + 2-Oxoglutarate <=> N-Succinyl-2-L-amino-6-oxoheptanedioate + L-Glutamate (R04475, EC 2.6.1.17). Catalysed by acetylornithine/N-succinyldiaminopimelate aminotransferase: HWQ47_23325.
7. N-Succinyl-LL-2,6-diaminoheptanedioate => LL-2,6-Diaminoheptanedioate. N-Succinyl-LL-2,6-diaminoheptanedioate + H2O <=> Succinate + LL-2,6-Diaminoheptanedioate (R02734, EC 3.5.1.18). Catalysed by succinyl-diaminopimelate desuccinylase: dapE (HWQ47_12435).
8. LL-2,6-Diaminoheptanedioate <=> meso-2,6-Diaminoheptanedioate (R02735, EC 5.1.1.7). Catalysed by diaminopimelate epimerase: dapF (HWQ47_03000).
9. meso-2,6-Diaminoheptanedioate => L-Lysine. Reaction R00451.

[Shikimate pathway, phosphoenolpyruvate + erythrose-4P => chorismate (module M00022, complete in this genome)]
1. Phosphoenolpyruvate + D-Erythrose 4-phosphate => 2-Dehydro-3-deoxy-D-arabino-heptonate 7-phosphate. Reaction R01826.
2. 2-Dehydro-3-deoxy-D-arabino-heptonate 7-phosphate => 3-Dehydroquinate. 2-Dehydro-3-deoxy-D-arabino-heptonate 7-phosphate <=> 3-Dehydroquinate + Orthophosphate (R03083, EC 4.2.3.4). Catalysed by 3-dehydroquinate synthase: aroB (HWQ47_25655).
3. 3-Dehydroquinate => 3-Dehydroshikimate. 3-Dehydroquinate <=> 3-Dehydroshikimate + H2O (R03084, EC 4.2.1.10). Catalysed by 3-dehydroquinate dehydratase II: aroQ (HWQ47_03200).
4. 3-Dehydroshikimate => Shikimate. Shikimate + NADP+ <=> 3-Dehydroshikimate + NADPH + H+ (R02413, EC 1.1.1.25). Catalysed by shikimate dehydrogenase: aroE (HWQ47_00260).
5. Shikimate => Shikimate 3-phosphate. ATP + Shikimate <=> ADP + Shikimate 3-phosphate (R02412, EC 2.7.1.71). Catalysed by shikimate kinase: aroK (HWQ47_25660).
6. Shikimate 3-phosphate => 5-O-(1-Carboxyvinyl)-3-phosphoshikimate. Phosphoenolpyruvate + Shikimate 3-phosphate <=> Orthophosphate + 5-O-(1-Carboxyvinyl)-3-phosphoshikimate (R03460, EC 2.5.1.19). Catalysed by 3-phosphoshikimate 1-carboxyvinyltransferase: aroA (HWQ47_12990).
7. 5-O-(1-Carboxyvinyl)-3-phosphoshikimate => Chorismate. 5-O-(1-Carboxyvinyl)-3-phosphoshikimate <=> Chorismate + Orthophosphate (R01714, EC 4.2.3.5). Catalysed by chorismate synthase: aroC (HWQ47_10110).

[Ornithine biosynthesis, glutamate => ornithine (module M00028, complete in this genome)]
1. L-Glutamate => N-Acetyl-L-glutamate. Acetyl-CoA + L-Glutamate <=> CoA + N-Acetyl-L-glutamate (R00259, EC 2.3.1.1). Catalysed by amino-acid N-acetyltransferase: argA (HWQ47_02180).
2. N-Acetyl-L-glutamate => N-Acetyl-L-glutamate 5-phosphate. ATP + N-Acetyl-L-glutamate <=> ADP + N-Acetyl-L-glutamate 5-phosphate (R02649, EC 2.7.2.8). Catalysed by acetylglutamate kinase: argB (HWQ47_25710).
3. N-Acetyl-L-glutamate 5-phosphate => N-Acetyl-L-glutamate 5-semialdehyde. N-Acetyl-L-glutamate 5-semialdehyde + Orthophosphate + NADP+ <=> N-Acetyl-L-glutamate 5-phosphate + NADPH + H+ (R03443, EC 1.2.1.38). Catalysed by N-acetyl-gamma-glutamyl-phosphate reductase: argC (HWQ47_25715).
4. N-Acetyl-L-glutamate 5-semialdehyde => N-Acetylornithine. N-Acetylornithine + 2-Oxoglutarate <=> N-Acetyl-L-glutamate 5-semialdehyde + L-Glutamate (R02283, EC 2.6.1.11). Catalysed by acetylornithine/N-succinyldiaminopimelate aminotransferase: HWQ47_23325.
5. N-Acetylornithine => L-Ornithine. N-Acetylornithine + H2O <=> Acetate + L-Ornithine (R00669, EC 3.5.1.16). Catalysed by acetylornithine deacetylase: argE (HWQ47_25720).

[Pentose phosphate pathway, non-oxidative phase, fructose-6P => ribose-5P (module M00007, complete in this genome)]
1. D-Fructose 6-phosphate + D-Glyceraldehyde 3-phosphate <=> D-Erythrose 4-phosphate + D-Xylulose 5-phosphate (R01067, EC 2.2.1.1). Catalysed by transketolase: tkt (HWQ47_21515).
2. D-Erythrose 4-phosphate + D-Fructose 6-phosphate <=> Sedoheptulose 7-phosphate + D-Glyceraldehyde 3-phosphate. Sedoheptulose 7-phosphate + D-Glyceraldehyde 3-phosphate <=> D-Erythrose 4-phosphate + D-Fructose 6-phosphate (R08575, EC 2.2.1.2). Catalysed by transaldolase: tal (HWQ47_07700).
3. Sedoheptulose 7-phosphate + D-Glyceraldehyde 3-phosphate <=> D-Ribose 5-phosphate + D-Xylulose 5-phosphate (R01641, EC 2.2.1.1). Catalysed by transketolase: tkt.
4. D-Xylulose 5-phosphate <=> D-Ribulose 5-phosphate. D-Ribulose 5-phosphate <=> D-Xylulose 5-phosphate (R01529, EC 5.1.3.1). Catalysed by ribulose-phosphate 3-epimerase: rpe (HWQ47_22440), rpe (HWQ47_25630).
5. D-Ribulose 5-phosphate <=> D-Ribose 5-phosphate. D-Ribose 5-phosphate <=> D-Ribulose 5-phosphate (R01056, EC 5.3.1.6). Catalysed by ribose 5-phosphate isomerase A: rpiA (HWQ47_05985).

[Glycolysis, core module involving three-carbon compounds (module M00002, complete in this genome)]
1. Glycerone phosphate <=> D-Glyceraldehyde 3-phosphate. D-Glyceraldehyde 3-phosphate <=> Glycerone phosphate (R01015, EC 5.3.1.1). Catalysed by triosephosphate isomerase (TIM): tpiA (HWQ47_20315).
2. D-Glyceraldehyde 3-phosphate <=> 3-Phospho-D-glyceroyl phosphate. Reaction R01061 or R01063.
3. 3-Phospho-D-glyceroyl phosphate <=> 3-Phospho-D-glycerate. Reaction R01512.
4. 3-Phospho-D-glycerate <=> 2-Phospho-D-glycerate. 2-Phospho-D-glycerate <=> 3-Phospho-D-glycerate (R01518, EC 5.4.2.12). Catalysed by 2,3-bisphosphoglycerate-independent phosphoglycerate mutase: gpmM (HWQ47_27510).
5. 2-Phospho-D-glycerate <=> Phosphoenolpyruvate. 2-Phospho-D-glycerate <=> Phosphoenolpyruvate + H2O (R00658, EC 4.2.1.11). Catalysed by enolase 1/2/3: eno (HWQ47_19145).
6. Phosphoenolpyruvate => Pyruvate. ATP + Pyruvate <=> ADP + Phosphoenolpyruvate (R00200, EC 2.7.1.40). Catalysed by pyruvate kinase: pyk (HWQ47_14205).

[Serine biosynthesis, glycerate-3P => serine (module M00020, complete in this genome)]
1. 3-Phospho-D-glycerate <=> 3-Phosphonooxypyruvate. 3-Phospho-D-glycerate + NAD+ <=> 3-Phosphonooxypyruvate + NADH + H+ (R01513, EC 1.1.1.95). Catalysed by D-3-phosphoglycerate dehydrogenase / 2-oxoglutarate reductase: serA (HWQ47_22595).
2. 3-Phosphonooxypyruvate <=> O-Phospho-L-serine. O-Phospho-L-serine + 2-Oxoglutarate <=> 3-Phosphonooxypyruvate + L-Glutamate (R04173, EC 2.6.1.52). Catalysed by phosphoserine aminotransferase: serC (HWQ47_12980).
3. O-Phospho-L-serine => L-Serine. O-Phospho-L-serine + H2O <=> L-Serine + Orthophosphate (R00582, EC 3.1.3.3). Catalysed by phosphoserine phosphatase: serB (HWQ47_20200).

[Tryptophan biosynthesis, chorismate => tryptophan (module M00023, complete in this genome)]
1. Chorismate => Anthranilate. Chorismate + Ammonia <=> Anthranilate + Pyruvate + H2O (R00985, EC 4.1.3.27). Catalysed by anthranilate synthase component II: HWQ47_10470. Alternatively: Chorismate + L-Glutamine <=> Anthranilate + Pyruvate + L-Glutamate (R00986, EC 4.1.3.27). Catalysed by anthranilate synthase component II: HWQ47_10470.
2. Anthranilate => N-(5-Phospho-D-ribosyl)anthranilate. Reaction R01073.
3. N-(5-Phospho-D-ribosyl)anthranilate => 1-(2-Carboxyphenylamino)-1-deoxy-D-ribulose 5-phosphate. Reaction R03509.
4. 1-(2-Carboxyphenylamino)-1-deoxy-D-ribulose 5-phosphate => Indoleglycerol phosphate. Reaction R03508.
5. Indoleglycerol phosphate => L-Tryptophan. L-Serine + Indoleglycerol phosphate <=> L-Tryptophan + D-Glyceraldehyde 3-phosphate + H2O (R02722, EC 4.2.1.20). Catalysed by tryptophan synthase alpha chain: trpA (HWQ47_10450).

[Phenylalanine biosynthesis, chorismate => phenylpyruvate => phenylalanine (module M00024, complete in this genome)]
1. Chorismate <=> Prephenate (R01715, EC 5.4.99.5). Catalysed by chorismate mutase / prephenate dehydratase: pheA (HWQ47_07615); chorismate mutase / prephenate dehydrogenase: tyrA (HWQ47_07595).
2. Prephenate => Phenylpyruvate. Prephenate <=> Phenylpyruvate + H2O + CO2 (R01373, EC 4.2.1.51). Catalysed by chorismate mutase / prephenate dehydratase: pheA.
3. Phenylpyruvate => L-Phenylalanine. L-Phenylalanine + 2-Oxoglutarate <=> Phenylpyruvate + L-Glutamate (R00694, EC 2.6.1.57). Catalysed by aromatic-amino-acid transaminase: HWQ47_13375.

[Tyrosine biosynthesis, chorismate => HPP => tyrosine (module M00025, complete in this genome)]
1. Chorismate => Prephenate. Reaction R01715 (pheA, tyrA), as in step 1 of module M00024.
2. Prephenate => 3-(4-Hydroxyphenyl)pyruvate. Prephenate + NAD+ <=> 3-(4-Hydroxyphenyl)pyruvate + CO2 + NADH + H+ (R01728, EC 1.3.1.12). Catalysed by chorismate mutase / prephenate dehydrogenase: tyrA.
3. 3-(4-Hydroxyphenyl)pyruvate => L-Tyrosine. L-Tyrosine + 2-Oxoglutarate <=> 3-(4-Hydroxyphenyl)pyruvate + L-Glutamate (R00734, EC 2.6.1.57). Catalysed by aromatic-amino-acid transaminase: HWQ47_13375.

[Citrate cycle, first carbon oxidation, oxaloacetate => 2-oxoglutarate (module M00010, complete in this genome)]
1. Oxaloacetate + Acetyl-CoA => Citrate. Citrate + CoA <=> Acetyl-CoA + H2O + Oxaloacetate (R00351, EC 2.3.3.1, 2.3.3.5). Catalysed by citrate synthase: HWQ47_16270; 2-methylcitrate synthase: prpC (HWQ47_13980).
2. Citrate => Isocitrate. Citrate <=> cis-Aconitate + H2O (R01325, EC 4.2.1.3). Catalysed by aconitate hydratase 2 / 2-methylisocitrate dehydratase: acnB (HWQ47_25205). Then: Isocitrate <=> cis-Aconitate + H2O (R01900, EC 4.2.1.3). Catalysed by aconitate hydratase 2 / 2-methylisocitrate dehydratase: acnB. Alternatively: Citrate <=> Isocitrate (R01324, EC 4.2.1.3). Catalysed by aconitate hydratase 2 / 2-methylisocitrate dehydratase: acnB.
3. Isocitrate => 2-Oxoglutarate. Isocitrate + NADP+ <=> Oxalosuccinate + NADPH + H+ (R01899, EC 1.1.1.42). Catalysed by isocitrate dehydrogenase: HWQ47_15040. Then: Oxalosuccinate <=> 2-Oxoglutarate + CO2 (R00268, EC 1.1.1.42). Catalysed by isocitrate dehydrogenase: HWQ47_15040. Alternatively: Isocitrate + NADP+ <=> 2-Oxoglutarate + CO2 + NADPH + H+ (R00267, EC 1.1.1.42). Catalysed by isocitrate dehydrogenase: HWQ47_15040.

[Cysteine biosynthesis, serine => cysteine (module M00021, complete in this genome)]
1. L-Serine => O-Acetyl-L-serine. L-Serine + Acetyl-CoA <=> O-Acetyl-L-serine + CoA (R00586, EC 2.3.1.30). Catalysed by serine O-acetyltransferase: cysE (HWQ47_02755), cysE (HWQ47_16865).
2. O-Acetyl-L-serine + Hydrogen sulfide => L-Cysteine. O-Acetyl-L-serine + Hydrogen sulfide <=> L-Cysteine + Acetate (R00897, EC 2.5.1.47). Catalysed by cysteine synthase: cysK (HWQ47_10740).

[Proline biosynthesis, glutamate => proline (module M00015, complete in this genome)]
1. L-Glutamate => L-Glutamyl 5-phosphate. ATP + L-Glutamate <=> ADP + L-Glutamyl 5-phosphate (R00239, EC 2.7.2.11). Catalysed by glutamate 5-kinase: proB (HWQ47_20455).
2. L-Glutamyl 5-phosphate => L-Glutamate 5-semialdehyde. Reaction R03313.
3. L-Glutamate 5-semialdehyde => (S)-1-Pyrroline-5-carboxylate. L-Glutamate 5-semialdehyde <=> (S)-1-Pyrroline-5-carboxylate + H2O (R03314). Non-enzymatic.
4. (S)-1-Pyrroline-5-carboxylate => L-Proline. L-Proline + NADP+ <=> (S)-1-Pyrroline-5-carboxylate + NADPH + H+ (R01251, EC 1.5.1.2). Catalysed by pyrroline-5-carboxylate reductase: proC (HWQ47_07965).

[Methionine biosynthesis, aspartate => homoserine => methionine (module M00017, partly present)]
1. L-Aspartate => 4-Phospho-L-aspartate. Reaction R00480 (lysC, thrA), as in step 1 of module M00016.
2. 4-Phospho-L-aspartate => L-Aspartate 4-semialdehyde. Reaction R02291.
3. L-Aspartate 4-semialdehyde => L-Homoserine. L-Homoserine + NAD+ <=> L-Aspartate 4-semialdehyde + NADH + H+ (R01773, EC 1.1.1.3). Catalysed by bifunctional aspartokinase / homoserine dehydrogenase 1: thrA. Alternatively: L-Homoserine + NADP+ <=> L-Aspartate 4-semialdehyde + NADPH + H+ (R01775, EC 1.1.1.3). Catalysed by bifunctional aspartokinase / homoserine dehydrogenase 1: thrA.
4. L-Homoserine => O-Succinyl-L-homoserine. Succinyl-CoA + L-Homoserine <=> CoA + O-Succinyl-L-homoserine (R01777, EC 2.3.1.46). Catalysed by homoserine O-succinyltransferase/O-acetyltransferase: metA (HWQ47_17915).
5. O-Succinyl-L-homoserine => L-Cystathionine. O-Succinyl-L-homoserine + L-Cysteine <=> L-Cystathionine + Succinate (R03260, EC 2.5.1.48). Catalysed by cystathionine gamma-synthase: metB (HWQ47_03435).
6. From the product of step 3: L-Homoserine => O-Phospho-L-homoserine. ATP + L-Homoserine <=> ADP + O-Phospho-L-homoserine (R01771, EC 2.7.1.39). Catalysed by homoserine kinase: thrB (HWQ47_07655).
7. O-Phospho-L-homoserine => L-Cystathionine. Reaction R13363.
8. L-Cystathionine => L-Homocysteine. Reaction R01286.
9. L-Homocysteine => L-Methionine. 5-Methyltetrahydrofolate + L-Homocysteine <=> Tetrahydrofolate + L-Methionine (R00946, EC 2.1.1.13). Catalysed by 5-methyltetrahydrofolate--homocysteine methyltransferase: metH (HWQ47_04775). Alternatively: 5-Methyltetrahydropteroyltri-L-glutamate + L-Homocysteine <=> Tetrahydropteroyltri-L-glutamate + L-Methionine (R04405, EC 2.1.1.14). Catalysed by 5-methyltetrahydropteroyltriglutamate--homocysteine methyltransferase: metE (HWQ47_05805).

[Arginine biosynthesis, glutamate => acetylcitrulline => arginine (module M00845, partly present)]
1. L-Glutamate => N-Acetyl-L-glutamate. Reaction R00259 (argA), as in step 1 of module M00028.
2. N-Acetyl-L-glutamate => N-Acetyl-L-glutamate 5-phosphate. Reaction R02649 (argB), as in step 2 of module M00028.
3. N-Acetyl-L-glutamate 5-phosphate => N-Acetyl-L-glutamate 5-semialdehyde. Reaction R03443 (argC), as in step 3 of module M00028.
4. N-Acetyl-L-glutamate 5-semialdehyde => N-Acetylornithine. Reaction R02283 (HWQ47_23325), as in step 4 of module M00028.
5. N-Acetylornithine + Carbamoyl phosphate => N-Acetyl-L-citrulline. Reaction R07245.
6. N-Acetyl-L-citrulline => L-Citrulline. N-Acetyl-L-citrulline + H2O <=> Acetate + L-Citrulline (R09107, EC 3.5.1.16). Catalysed by acetylornithine deacetylase: argE.
7. L-Citrulline + L-Aspartate => N-(L-Arginino)succinate. Reaction R01954.
8. N-(L-Arginino)succinate => L-Arginine + Fumarate. N-(L-Arginino)succinate <=> Fumarate + L-Arginine (R01086, EC 4.3.2.1). Catalysed by argininosuccinate lyase: argH (HWQ47_25695).

[Isoleucine biosynthesis, pyruvate => 2-oxobutanoate (module M00535, partly present)]
1. Pyruvate => (R)-2-Methylmalate. Reaction R07399.
2. (R)-2-Methylmalate => 2-Methylmaleate. (R)-2-Methylmalate <=> 2-Methylmaleate + H2O (R03896, EC 4.2.1.35). Catalysed by 3-isopropylmalate/(R)-2-methylmalate dehydratase large subunit: leuC (HWQ47_02230); 3-isopropylmalate/(R)-2-methylmalate dehydratase small subunit: leuD (HWQ47_02235).
3. 2-Methylmaleate => D-erythro-3-Methylmalate. 2-Methylmaleate + H2O <=> D-erythro-3-Methylmalate (R03898, EC 4.2.1.35). Catalysed by 3-isopropylmalate/(R)-2-methylmalate dehydratase large subunit: leuC; 3-isopropylmalate/(R)-2-methylmalate dehydratase small subunit: leuD.
4. D-erythro-3-Methylmalate => 2-Oxobutanoate. 2-Oxobutanoate + CO2 + NADH + H+ <=> D-erythro-3-Methylmalate + NAD+ (R00994, EC 1.1.1.85). Catalysed by 3-isopropylmalate dehydrogenase: leuB (HWQ47_02225).

[Further reactions]
  L-Threonine => 2-Oxobutanoate. L-Threonine <=> 2-Oxobutanoate + Ammonia (R00996, EC 4.3.1.19). Catalysed by threonine dehydratase: ilvA (HWQ47_02795).
  Carbamoyl phosphate + L-Ornithine => L-Citrulline. Carbamoyl phosphate + L-Ornithine <=> Orthophosphate + L-Citrulline (R01398, EC 2.1.3.3). Catalysed by ornithine carbamoyltransferase: HWQ47_25705.
  O-Phospho-L-homoserine => L-Threonine. O-Phospho-L-homoserine + H2O <=> L-Threonine + Orthophosphate (R01466, EC 4.2.3.1). Catalysed by threonine synthase: thrC (HWQ47_07660).
  D-Fructose 1,6-bisphosphate <=> D-Glyceraldehyde 3-phosphate. D-Fructose 1,6-bisphosphate <=> Glycerone phosphate + D-Glyceraldehyde 3-phosphate (R01068, EC 4.1.2.13). Catalysed by fructose-bisphosphate aldolase, class II: fba (HWQ47_21500).
  Prephenate => L-Arogenate. Oxaloacetate + L-Arogenate <=> L-Aspartate + Prephenate (R01731, EC 2.6.1.57). Catalysed by aromatic-amino-acid transaminase: HWQ47_13375.
  L-Arogenate => L-Phenylalanine. L-Arogenate <=> L-Phenylalanine + H2O + CO2 (R00691, EC 4.2.1.51). Catalysed by chorismate mutase / prephenate dehydratase: pheA.
  3-Methyl-2-oxobutanoic acid => alpha-Isopropylmalate. alpha-Isopropylmalate + CoA <=> Acetyl-CoA + 3-Methyl-2-oxobutanoic acid + H2O (R01213, EC 2.3.3.13). Catalysed by 2-isopropylmalate synthase: leuA (HWQ47_02220).
  alpha-Isopropylmalate => (2R,3S)-3-Isopropylmalate. (2R,3S)-3-Isopropylmalate <=> alpha-Isopropylmalate (R10170, EC 4.2.1.33). Catalysed by 3-isopropylmalate/(R)-2-methylmalate dehydratase large subunit: leuC; 3-isopropylmalate/(R)-2-methylmalate dehydratase small subunit: leuD.
  (2R,3S)-3-Isopropylmalate => 4-Methyl-2-oxopentanoate. (2R,3S)-3-Isopropylmalate + NAD+ <=> 4-Methyl-2-oxopentanoate + CO2 + NADH + H+ (R10052, EC 1.1.1.85). Catalysed by 3-isopropylmalate dehydrogenase: leuB.
  L-Glutamate => L-Glutamine. ATP + L-Glutamate + Ammonia <=> ADP + Orthophosphate + L-Glutamine (R00253, EC 6.3.1.2). Catalysed by glutamine synthetase: HWQ47_06995.
  L-Glutamine => L-Glutamate. 2 L-Glutamate + NADP+ <=> L-Glutamine + 2-Oxoglutarate + NADPH + H+ (R00114, EC 1.4.1.13). Catalysed by glutamate synthase (NADPH) large chain: gltB (HWQ47_07385).
  L-Threonine <=> Glycine. L-Threonine <=> Glycine + Acetaldehyde (R00751, EC 4.1.2.48). Catalysed by threonine aldolase: ltaE (HWQ47_08045).
  Glycine <=> L-Serine. 5,10-Methylenetetrahydrofolate + Glycine + H2O <=> Tetrahydrofolate + L-Serine (R00945, EC 2.1.2.1). Catalysed by glycine hydroxymethyltransferase: HWQ47_08195.
  L-Serine => Pyruvate. L-Serine <=> Pyruvate + Ammonia (R00220, EC 4.3.1.19). Catalysed by threonine dehydratase: ilvA.
  (S)-1-Pyrroline-5-carboxylate => L-Proline. L-Proline + NAD+ <=> (S)-1-Pyrroline-5-carboxylate + NADH + H+ (R01248, EC 1.5.1.2). Catalysed by pyrroline-5-carboxylate reductase: proC.
  O-Phospho-L-serine => L-Cysteine. O-Phospho-L-serine + Hydrogen sulfide <=> L-Cysteine + Orthophosphate (R07274, EC 2.5.1.47). Catalysed by cysteine synthase: cysK.
  L-Phenylalanine => L-Tyrosine. Tetrahydrobiopterin + L-Phenylalanine + Oxygen <=> Dihydrobiopterin + L-Tyrosine + H2O (R01795, EC 1.14.16.1). Catalysed by phenylalanine-4-hydroxylase: phhA (HWQ47_09760).
  L-Histidinol => L-Histidine. L-Histidinol + 2 NAD+ + H2O <=> L-Histidine + 2 NADH + 2 H+ (R01158, EC 1.1.1.23). Catalysed by histidinol dehydrogenase: hisD.
  L-Leucine <=> 4-Methyl-2-oxopentanoate. L-Leucine + 2-Oxoglutarate <=> 4-Methyl-2-oxopentanoate + L-Glutamate (R01090, EC 2.6.1.42). Catalysed by branched-chain amino acid aminotransferase: HWQ47_02785.

[Modules complete in this genome]
  Valine/isoleucine biosynthesis, pyruvate => valine / 2-oxobutanoate => isoleucine (M00019)
  Serine biosynthesis, glycerate-3P => serine (M00020)
  Cysteine biosynthesis, serine => cysteine (M00021)
  Shikimate pathway, phosphoenolpyruvate + erythrose-4P => chorismate (M00022)
  Tryptophan biosynthesis, chorismate => tryptophan (M00023)
  Phenylalanine biosynthesis, chorismate => phenylpyruvate => phenylalanine (M00024)
  Tyrosine biosynthesis, chorismate => HPP => tyrosine (M00025)
  Histidine biosynthesis, PRPP => histidine (M00026)
  Ornithine biosynthesis, glutamate => ornithine (M00028)
  Citrate cycle, first carbon oxidation, oxaloacetate => 2-oxoglutarate (M00010)
  Glycolysis, core module involving three-carbon compounds (M00002)
  Pentose phosphate pathway, non-oxidative phase, fructose-6P => ribose-5P (M00007)
  Proline biosynthesis, glutamate => proline (M00015)
  Lysine biosynthesis, succinyl-DAP pathway, aspartate => lysine (M00016)
  Isoleucine biosynthesis, threonine => 2-oxobutanoate => isoleucine (M00570)
  Leucine biosynthesis, 2-oxoisovalerate => 2-oxoisocaproate (M00432)
